Naphthalene degradation in Paenibacillus mucilaginosus 3016
Subsystem of Path2Models BMID000000141489, a genome-scale metabolic model of Paenibacillus mucilaginosus 3016. It holds 2 reactions and 3 genes.
The model assigns no subsystems; reactions are grouped by the KEGG pathway of their KEGG reaction, so a group may be only a fragment of its pathway. Arrows are two-way because the pipeline did not curate directions.

- H(+) + NADH(2-) + 1-naphthaldehyde ⇌ (1-naphthyl)methanol + NAD(+) in the intracellular. 1-hydroxymethylnaphthalene:NAD+ oxidoreductase (EC 1.1.1.1), encoded by PM3016_1744 or PM3016_4961 or PM3016_718. KEGG R06917.
- H(+) + NADH(2-) + 2-naphthaldehyde ⇌ (2-naphthyl)methanol + NAD(+) in the intracellular. (2-naphthyl)methanol:NAD+ oxidoreductase (EC 1.1.1.1, 1.1.1.90), encoded by PM3016_1744 or PM3016_4961 or PM3016_718. KEGG R06927.

Genes: PM3016_1744, PM3016_4961, PM3016_718